# De Novo Triacylglycerol Biosynthesis TG(22:0/18:1(11Z)/22:6(4Z,7Z,10Z,13Z,16Z,19Z)) (SMP0019697, PW020572)

Organism: Homo sapiens
Category: Metabolic

## Summary
A triglyceride (TG, triacylglycerol, TAG, or triacylglyceride) is an ester derived from glycerol and three fatty acids. Triglycerides are the main constituents of body fat in humans and other animals, as well as vegetable fat. They are also present in the blood to enable the bidirectional transference of adipose fat and blood glucose from the liver, and are a major component of human skin oils. (Wikipedia) De novo biosynthesis of triglycerides is also known as the phosphatidic acid pathway, and it is mainly associated with the liver and adipose tissue. All membrane-localized enzymes are coloured dark green in the image. First, dihydroxyacetone phosphate (or glycerone phosphate) from glycolysis is used by the cytosolic enzyme glycerol-3-phosphate dehydrogenase [NAD(+)] to synthesize sn-glycerol 3-phosphate. Second, the mitochondrial outer membrane enzyme glycerol-3-phosphate acyltransferase esterifies an acyl-group to the sn-1 position of sn-glycerol 3-phosphate to form 1-acyl-sn-glycerol 3-phosphate (lysophosphatidic acid or LPA). The next three steps are localized to the endoplasmic reticulum membrane. The enzyme 1-acyl-sn-glycerol-3-phosphate acyltransferase converts LPA into phosphatidic acid (1,2-diacyl-sn-glycerol 3-phosphate) by esterifying an acyl-group to the sn-2 position of the glycerol backbone. Next, magnesium-dependent phosphatidate phosphatase catalyzes the conversion of phosphatidic acid into diacylglycerol. Last, the enzyme diacylglycerol O-acyltransferase synthesizes triacylglycerol from diacylglycerol and a fatty acyl-CoA.

## Reactions
1. NADH + Dihydroxyacetone phosphate + Hydrogen Ion => NAD + Glycerol 3-phosphate; enzyme: Glycerol-3-phosphate dehydrogenase [NAD(+)], cytoplasmic (GPD1)
2. Docosanoyl-CoA + Glycerol 3-phosphate => Coenzyme A + LPA(22:0/0:0); enzyme: Glycerol-3-phosphate acyltransferase 1, mitochondrial (GPAM)
3. LPA(22:0/0:0) + cis-Vaccenoyl-CoA => Coenzyme A + PA(22:0/18:1(11Z)); enzyme: 1-acyl-sn-glycerol-3-phosphate acyltransferase alpha (AGPAT1)
4. Water + PA(22:0/18:1(11Z)) => DG(22:0/18:1(11Z)/0:0) + Phosphate; enzyme: Phosphatidate phosphatase LPIN1 (LPIN1)
5. Docosahexaenoyl-CoA + DG(22:0/18:1(11Z)/0:0) => Coenzyme A + TG(22:0/18:1(11Z)/22:6(4Z,7Z,10Z,13Z,16Z,19Z)); enzyme: Diacylglycerol O-acyltransferase 1 (DGAT1)

## Linked pathways
Glycolysis via Dihydroxyacetone phosphate

## Proteins
Glycerol-3-phosphate acyltransferase 1, mitochondrial (GPAM, Q9HCL2); Glycerol-3-phosphate dehydrogenase [NAD(+)], cytoplasmic (GPD1, P21695); 1-acyl-sn-glycerol-3-phosphate acyltransferase alpha (AGPAT1, Q99943); Diacylglycerol O-acyltransferase 1 (DGAT1, O75907); Phosphatidate phosphatase LPIN1 (LPIN1, Q14693)

## Metabolites
Coenzyme A; DG(22:0/18:1(11Z)/0:0); Dihydroxyacetone phosphate; Docosahexaenoyl-CoA; Docosanoyl-CoA; Glycerol 3-phosphate; Hydrogen Ion; LPA(22:0/0:0); NAD; NADH; PA(22:0/18:1(11Z)); Phosphate; TG(22:0/18:1(11Z)/22:6(4Z,7Z,10Z,13Z,16Z,19Z)); Water; cis-Vaccenoyl-CoA

## References
PMID 18238778, PMID 21873652, PMID 16214399, PMID 8944226, PMID 24549054, PMID 7772607, PMID 14702039, PMID 17974005